One subsystem of K. phaffi model iMT1026 Near - zero (bcoltman/Kphaffii_NearZero), a genome-scale metabolic model of Komagataella phaffii GS115: 15 reactions and 14 genes.

- H+ + NADPH + 2-Dehydropantoate => NADP + (R)-Pantoate in the mitochondria. 2-dehydropantoate 2-reductase, mitochondrial (EC 1.1.1.169), encoded by PAS_chr1-1_0432.
- H2O + Oxygen + N1-Acetylspermine => H2O2 + 3-Aminopropanal + N1-Acetylspermidine in the cytosol. poylamine oxidase (EC 1.5.3.11), encoded by PAS_chr3_0922.
- H2O + Oxygen + N1-Acetylspermidine => H2O2 + 3-Aminopropanal + N-Acetylputrescine in the cytosol. polyamine oxidase (EC 1.5.3.11), encoded by PAS_chr3_0922.
- H2O + NAD+ + 3-Aminopropanal => 2 H+ + NADH + beta-Alanine in the cytosol. aldehyde dehydrogenase (3-aminopropanal, NAD) (EC 1.2.1.3), encoded by PAS_chr2-1_0453.
- ATP + beta-Alanine + (R)-Pantoate => Diphosphate + H+ + AMP + (R)-Pantothenate in the cytosol. pantothenate synthase (EC 6.3.2.1), encoded by PAS_chr1-4_0198.
- ATP + (R)-Pantothenate => H+ + ADP + D-4'-Phosphopantothenate in the cytosol. pantothenate kinase (EC 2.7.1.33), encoded by PAS_chr1-1_0324.
- CTP + L-Cysteine + D-4'-Phosphopantothenate => Diphosphate + H+ + CMP + N-((R)-4-Phosphopantothenoyl)-L-cysteine in the cytosol. phosphopantothenate-cysteine ligase (EC 6.3.2.5), encoded by PAS_chr2-2_0204.
- H+ + N-((R)-4-Phosphopantothenoyl)-L-cysteine => CO2 + Pantetheine 4'-phosphate in the cytosol. phosphopantothenoylcysteine decarboxylase (EC 4.1.1.36), encoded by PAS_chr2-1_0871 or PAS_chr3_1031.
- H+ + ATP + Pantetheine 4'-phosphate => Diphosphate + Dephospho-CoA in the cytosol. pantetheine-phosphate adenylyltransferase (EC 3.6.1.9), encoded by PAS_chr4_0023.
- ATP + Dephospho-CoA => H+ + ADP + CoA in the cytosol. dephospho-CoA kinase (EC 2.7.1.24), encoded by PAS_chr4_0477.
- Dethiobiotin + Sulfur <=> 2 H+ + Biotin in the cytosol. biotin synthase (EC 2.8.1.6), encoded by PAS_chr1-3_0052.
- H+ + ATP + Biotin => Diphosphate + Biotinyl-5'-AMP in the cytosol. biotin-[acetyl-CoA-carboxylase] ligase (EC 6.2.1.11, 6.3.4.9, 6.3.4.10, 6.3.4.11), encoded by PAS_chr3_0569.
- H2O + 5,10-Methylenetetrahydrofolate + 3-Methyl-2-oxobutanoate => Tetrahydrofolate + 2-Dehydropantoate in the cytosol. 3-methyl-2-oxobutanoate hydroxymethyltransferase (EC 2.1.2.11), encoded by PAS_chr3_1012.
- H+ + NADPH + 2-Dehydropantoate => NADP + (R)-Pantoate in the cytosol. 2-dehydropantoate 2-reductase (EC 1.1.1.169), encoded by PAS_chr4_0968.
- H2O + Oxygen + Spermine => H2O2 + 3-Aminopropanal + Spermidine in the cytosol. poylamine oxidase (EC 1.5.3.16), encoded by PAS_chr3_0922.

Genes: PAS_chr1-1_0432, PAS_chr3_0922, PAS_chr2-2_0204, PAS_chr3_0569, PAS_chr1-3_0052, PAS_chr4_0477, PAS_chr4_0968, PAS_chr3_1012, PAS_chr1-4_0198, PAS_chr1-1_0324, PAS_chr2-1_0871, PAS_chr3_1031, PAS_chr4_0023, PAS_chr2-1_0453

Subsystem: Pantothenate and CoA Biosynthesis